Folate biosynthesis - Diaphorobacter sp. LI3
KEGG pathway dil00790
Organism: Diaphorobacter sp. LI3
Projected from a reference pathway through KEGG orthologs, so not all of it need apply to this organism.
Only part of this genome's gene assignments is listed here.
Class: Metabolism > Metabolism of cofactors and vitamins

Reactions
GTP => 2,5-Diamino-6-(5-phospho-D-ribosylamino)pyrimidin-4(3H)-one. GTP + 4 H2O <=> Formate + 2,5-Diamino-6-(5-phospho-D-ribosylamino)pyrimidin-4(3H)-one + 2 Orthophosphate (R00425, EC 3.5.4.25). Catalysed by 3,4-dihydroxy 2-butanone 4-phosphate synthase / GTP cyclohydrolase II: ribBA (MRB47_08280).
7-Carboxy-7-carbaguanine => 7-Cyano-7-carbaguanine. 2 ATP + Ammonia + 7-Carboxy-7-carbaguanine <=> 2 AMP + 2 Diphosphate + 7-Cyano-7-carbaguanine (R09978, EC 6.3.4.20). Catalysed by 7-cyano-7-deazaguanine synthase: queC (MRB47_08485).
